1207055.0 (lanl/friendlyNets): Pentose phosphate pathway
Organism: Sphingobium sp. C100
14 reactions and 16 genes.
The model file names no subsystems; reactions are grouped by the subsystem or pathway that their identifiers have in BiGG, VMH, KEGG or MetaCyc, so a group may be only a fragment of its pathway.

1. ATP:2-dehydro-3-deoxy-D-gluconate 6-phosphotransferase (rxn01123_c0), EC 2.7.1.178, 2.7.1.45
   ATP + 2-keto-3-deoxygluconate → ADP + H+ + 2-Keto-3-deoxy-6-phosphogluconate  (cytosol)
   Genes: ETI63640.1

2. 2-dehydro-3-deoxy-D-gluconate-6-phosphate D-glyceraldehyde-3-phosphate-lyase (rxn03884_c0), EC 4.1.2.-, 4.1.2.14
   2-Keto-3-deoxy-6-phosphogluconate ⇌ Pyruvate + Glyceraldehyde3-phosphate  (cytosol)
   Genes: ETI59390.1

3. sedoheptulose-7-phosphate:D-glyceraldehyde-3-phosphate glyceronetransferase (rxn01333_c0), EC 2.2.1.2
   Sedoheptulose7-phosphate + Glyceraldehyde3-phosphate ⇌ D-fructose-6-phosphate + D-Erythrose4-phosphate  (cytosol)
   Genes: ETI65421.1

4. Sedoheptulose-7-phosphate:D-glyceraldehyde-3-phosphate glycolaldehyde transferase (rxn01200_c0), EC 2.2.1.1
   Glyceraldehyde3-phosphate + Sedoheptulose7-phosphate ⇌ ribose-5-phosphate + D-Xylulose5-phosphate  (cytosol)
   Genes: ETI63441.1

5. D-ribose-5-phosphate aldose-ketose-isomerase (rxn00777_c0), EC 5.3.1.6
   ribose-5-phosphate ⇌ D-Ribulose5-phosphate  (cytosol)
   Genes: ETI64365.1

6. D-Ribulose-5-phosphate 3-epimerase (rxn01116_c0), EC 5.1.3.1
   D-Ribulose5-phosphate ⇌ D-Xylulose5-phosphate  (cytosol)
   Genes: ETI63280.1

7. D-Xylulose 5-phosphate D-glyceraldehyde-3-phosphate-lyase (adding phosphate; acetyl-phosphate-forming) (rxn01187_c0), EC 4.1.2.22, 4.1.2.9
   Phosphate + D-Xylulose5-phosphate → H2O + Glyceraldehyde3-phosphate + Acetylphosphate  (cytosol)
   Genes: ETI65512.1

8. ATP:D-ribose-5-phosphate diphosphotransferase (rxn00770_c0), EC 2.7.6.1
   ATP + ribose-5-phosphate ⇌ AMP + H+ + PRPP  (cytosol)
   Genes: ETI63302.1

9. 6-Phospho-D-glucono-1,5-lactone lactonohydrolase (rxn01476_c0), EC 3.1.1.31
   6-phospho-D-glucono-1-5-lactone + H2O → H+ + 6-Phospho-D-gluconate  (cytosol)
   Genes: ETI58992.1 or ETI58866.1

10. 6-Phospho-D-gluconate hydro-lyase(2-dehydro-3-deoxy-6-phospho-D-gluconate-forming) (rxn01477_c0), EC 4.2.1.12
   6-Phospho-D-gluconate → H2O + 2-Keto-3-deoxy-6-phosphogluconate  (cytosol)
   Genes: ETI59388.1

11. 6-Phospho-D-gluconate:NADP+ 2-oxidoreductase (decarboxylating) (rxn01115_c0), EC 1.1.1.351, 1.1.1.44
   NADP + 6-Phospho-D-gluconate → NADPH + CO2 + D-Ribulose5-phosphate  (cytosol)
   Genes: ETI65126.1

12. 6-Phospho-D-gluconate hydro-lyase(2-dehydro-3-deoxy-6-phospho-D-gluconate-forming) (rxn15296_c0), EC 4.2.1.12
   6-Phospho-D-gluconate → H2O + 2-Dehydro-3-deoxy-D-galactonate 6-phosphate  (cytosol)
   Genes: ETI59388.1

13. D-Glucono-1,5-lactone lactonohydrolase (rxn01107_c0), EC 3.1.1.17
   Gluconolactone + H2O → H+ + GLCN  (cytosol)
   Genes: ETI63577.1 or ETI64945.1 or ETI65272.1

14. ATP:D-Gluconate 6-phosphotransferase (rxn01275_c0), EC 2.7.1.12
   ATP + GLCN → ADP + H+ + 6-Phospho-D-gluconate  (cytosol)
   Genes: ETI64944.1